Vitamin B6 metabolism in Haliscomenobacter hydrossis (strain ATCC 27775 / DSM 1100 / LMG 10767 / O)
Subsystem of Path2Models BMID000000141125, a genome-scale metabolic model of Haliscomenobacter hydrossis (strain ATCC 27775 / DSM 1100 / LMG 10767 / O). It holds 15 reactions and 15 genes.
The model assigns no subsystems; reactions are grouped by the KEGG pathway of their KEGG reaction, so a group may be only a fragment of its pathway. Arrows are two-way because the pipeline did not curate directions.

- H2O + pyridoxamine 5'-phosphate(1-) + dioxygen <=> NH4(+) + pyridoxal 5'-phosphate + hydrogen peroxide in the intracellular. Pyridoxamine-5'-phosphate:oxygen oxidoreductase (deaminating) (EC 1.4.3.5), encoded by Halhy_1265 or MetaCyc_GI21_2081_MONOMER or MetaCyc_GI21_1277_MONOMER.
- H2O + dioxygen + pyridoxaminium(1+) <=> NH4(+) + hydrogen peroxide + pyridoxal in the intracellular. Pyridoxamine:oxygen oxidoreductase (deaminating) (EC 1.4.3.5), encoded by Halhy_1265.
- dioxygen + pyridoxine <=> hydrogen peroxide + pyridoxal in the intracellular. Pyridoxine:oxygen oxidoreductase (deaminating) (EC 1.1.3.12, 1.4.3.5), encoded by Halhy_1265.
- H(+) + pyridoxal + NADPH <=> pyridoxine + NADP(+) in the intracellular. Pyridoxine:NADP+ 4-oxidoreductase (EC 1.1.1.65), encoded by Halhy_1265 or MetaCyc_GI21_6324_MONOMER.
- H(+) + pyridoxine 5'-phosphate(2-) + ADP <=> ATP + pyridoxine in the intracellular. ATP:pyridoxine 5'-phosphotransferase (EC 2.7.1.-, 2.7.1.35), no gene assigned.
- H(+) + pyridoxal 5'-phosphate + ADP <=> ATP + pyridoxal in the intracellular. ATP:pyridoxal 5'-phosphotransferase (EC 2.7.1.35), no gene assigned.
- dioxygen + pyridoxine 5'-phosphate(2-) <=> pyridoxal 5'-phosphate + hydrogen peroxide in the intracellular. Pyridoxine 5-phosphate:oxygen oxidoreductase (EC 1.4.3.5), encoded by Halhy_1265 or MetaCyc_GI21_1277_MONOMER.
- H(+) + 2 H2O + pyridoxine 5'-phosphate(2-) + phosphate <=> 3-ammonio-2-oxopropyl phosphate(1-) + 1-deoxy-D-xylulose 5-phosphate(2-) in the intracellular. pyridoxine 5'-phosphate synthase (EC 2.6.99.2), encoded by Halhy_4556 or MetaCyc_GI21_4594_MONOMER.
- 2 H(+) + (2S)-2-amino-3-oxo-4-(phosphonatooxy)butanoate <=> 3-ammonio-2-oxopropyl phosphate(1-) + CO(2) in the intracellular. R07406 (EC 1.1.1.262), no gene assigned.
- H(+) + pyridoxamine 5'-phosphate(1-) + ADP <=> ATP + pyridoxaminium(1+) in the intracellular. ATP:pyridoxal 5'-phosphotransferase (EC 2.7.1.35), no gene assigned.
- H2O + 4-(phosphonooxy)-L-threonine <=> 4-hydroxy-L-threonine + phosphate in the intracellular. O-Phospho-4-hydroxy-L-threonine phospho-lyase (adding water) (EC 4.2.3.1), encoded by Halhy_2992.
- 2 H(+) + NADH(2-) + (2S)-2-amino-3-oxo-4-(phosphonatooxy)butanoate <=> 4-(phosphonooxy)-L-threonine + NAD(+) in the intracellular. NAD-dependent threonine 4-phosphate dehydrogenase (EC 1.1.1.262), encoded by Halhy_3323 or MetaCyc_GI21_3354_MONOMER.
- H(+) + NADH(2-) + (R)-3-hydroxy-2-oxo-4-(phosphonatoooxy)butanoate <=> 4-O-phosphonato-D-erythronate(3-) + NAD(+) in the intracellular. 4-phospho-D-erythronate:NAD+ 2-oxidoreductase (EC 1.1.1.290), encoded by MetaCyc_GI21_3647_MONOMER.
- H2O + D-erythrose 4-phosphate(2-) + NAD(+) <=> 2 H(+) + NADH(2-) + 4-O-phosphonato-D-erythronate(3-) in the intracellular. D-erythrose 4-phosphate:NAD+ oxidoreductase (EC 1.2.1.72), encoded by MetaCyc_GI21_669_MONOMER.
- 2-oxoglutarate + 4-(phosphonooxy)-L-threonine <=> (R)-3-hydroxy-2-oxo-4-(phosphonatoooxy)butanoate + L-glutamate in the intracellular. O-Phospho-4-hydroxy-L-threonine:2-oxoglutarate aminotransferase (EC 2.6.1.52), encoded by Halhy_3493 or Halhy_6497 or MetaCyc_GI21_3525_MONOMER or MetaCyc_GI21_6558_MONOMER.